Pyruvate metabolism in Streptococcus pneumoniae GA18068
Subsystem of AGORA2 Streptococcus pneumoniae GA18068, a genome-scale metabolic model of Streptococcus pneumoniae GA18068, version 2.01. It holds 15 reactions and 18 genes.

reaction | equation | compartment | EC | gene rule | PMID
acetaldehyde dehydrogenase (acetylating) | Acetaldehyde + CoA + NAD+ <-> Acetyl-CoA + H+ + NADH | cytosol | 1.2.1.10 | CN40_RS13000 | -
Acetyl-CoA:carbon-dioxide ligase (ADP-forming) | Acetyl-CoA + Carboxybiotin-carboxyl-carrier protein -> Holocarboxylase (biotin covalent bound to Lys residue of apoC) + Malonyl-CoA | cytosol | 6.4.1.2 | CN40_RS05240 and CN40_RS05245 | -
phosphotransacetylase | Acetyl-CoA + phosphate <-> Acetyl phosphate + CoA | cytosol | 2.3.1.8 | CN40_RS08425 | -
acetate kinase | Acetate + ATP <-> Acetyl phosphate + ADP | cytosol | 2.7.2.1 | CN40_RS13085 | -
alcohol dehydrogenase (glycerol) | D-Glyceraldehyde + H+ + NADH <-> Glycerol + NAD+ | cytosol | 1.1.1.1 | CN40_RS04585 or CN40_RS11995 or CN40_RS13000 | -
Lactaldehyde Dehydrogenase | H2O + (S)-lactaldehyde + NAD+ -> 2 H+ + L-lactate + NADH | cytosol | 1.2.1.22 | CN40_RS13745 | -
L-Lactate dehydrogenase, irreversible | 2 Ferricytochrome c + L-lactate -> 2 Ferrocytochrome C + 2 H+ + Pyruvate | cytosol | - | CN40_RS08950 | -
pyruvate formate lyase | CoA + Pyruvate -> Acetyl-CoA + Formate | cytosol | 2.3.1.54 | (CN40_RS04415 or CN40_RS05395) or (CN40_RS12665 or CN40_RS04385) | -
pyruvate oxidase | H+ + O2 + phosphate + Pyruvate -> Acetyl phosphate + CO2 + Hydrogen peroxide | cytosol | 1.2.3.3 | CN40_RS06640 | -
L-Lactate dehydrogenase (ubiquinone) | L-lactate + Ubiquinone-8 -> Pyruvate + Ubiquinol-8 | cytosol | 1.1.2.3 | CN40_RS08950 | -
L-Lactate dehydrogenase (menaquinone) | L-lactate + Menaquinone 8 -> Menaquinol 8 + Pyruvate | cytosol | 1.1.2.3 | CN40_RS08950 | -
phosphoenolpyruvate carboxylase, reversible | H+ + Oxaloacetate + phosphate <-> CO2 + H2O + Phosphoenolpyruvate | cytosol | 4.1.1.31 | CN40_RS08270 | -
Dihydroxyacetone phosphotransferase | glycerone + Phosphoenolpyruvate -> Dihydroxyacetone phosphate + Pyruvate | cytosol | 2.7.1.121 | CN40_RS08745 or CN40_RS08745 | -
Hydroxyacylglutathione Hydrolase | H2O + (R)-S-lactoylglutathionate(1-) -> Reduced glutathione + H+ + D-lactate | cytosol | 3.1.2.6 | CN40_RS10935 | -
Lactoylglutathione Lyase | Reduced glutathione + methylglyoxal -> (R)-S-lactoylglutathionate(1-) | cytosol | 4.4.1.5 | CN40_RS07775 | -